Growth in Saccharomyces cerevisiae S288C
Subsystem of tarmodooiiiuuu (hongzhonglu/AlphaGEM), a genome-scale metabolic model of Saccharomyces cerevisiae S288C. It holds 9 reactions.

- lipid backbone + lipid chain → lipid in the cytosol. lipid pseudoreaction - merge, no gene assigned. PMID 18687109. pseudo-reaction part of the SLIMEr formalism (PR #112); units in mg/gDWh
- 55.3 ATP + 55.3 H2O + lipid + protein + carbohydrate + RNA + DNA + cofactor + ion → 55.3 ADP + biomass + 55.3 H+ + 55.3 phosphate in the cytosol. biomass pseudoreaction, no gene assigned.
- ATP + H2O → ADP + H+ + phosphate in the cytosol. non-growth associated maintenance reaction, no gene assigned.
- 0.527012 Ala-tRNA(Ala) + 0.184592 Arg-tRNA(Arg) + 0.11682 Asn-tRNA(Asn) + 0.341731 Asp-tRNA(Asp) + 0.00758126 Cys-tRNA(Cys) + 0.12107 Gln-tRNA(Gln) + 0.34667 Glu-tRNA(Glu) + 0.333575 Gly-tRNA(Gly) + 0.0761572 His-tRNA(His) + 0.22135 Ile-tRNA(Ile) + 0.340467 Leu-tRNA(Leu) + 0.328751 Lys-tRNA(Lys) + 0.0582379 Met-tRNA(Met) + 0.153808 Phe-tRNA(Phe) + 0.189187 Pro-tRNA(Pro) + 0.212964 Ser-tRNA(Ser) + 0.219857 Thr-tRNA(Thr) + 0.0326224 Trp-tRNA(Trp) + 0.117165 Tyr-tRNA(Tyr) + 0.30394 Val-tRNA(Val) → 0.527012 tRNA(Ala) + 0.184592 tRNA(Arg) + 0.11682 tRNA(Asn) + 0.341731 tRNA(Asp) + 0.00758126 tRNA(Cys) + 0.12107 tRNA(Gln) + 0.34667 tRNA(Glu) + 0.333575 tRNA(Gly) + 0.0761572 tRNA(His) + 0.22135 tRNA(Ile) + 0.340467 tRNA(Leu) + 0.328751 tRNA(Lys) + 0.0582379 tRNA(Met) + 0.153808 tRNA(Phe) + 0.189187 tRNA(Pro) + 0.212964 tRNA(Ser) + 0.219857 tRNA(Thr) + 0.0326224 tRNA(Trp) + 0.117165 tRNA(Tyr) + 0.30394 tRNA(Val) + protein in the cytosol. protein pseudoreaction, no gene assigned.
- 0.748515 (1->3)-beta-D-glucan [ce] + 0.250092 (1->6)-beta-D-glucan [ce] + 0.361415 glycogen [cytosol] + 0.71094 mannan [cytosol] + 0.138276 trehalose [cytosol] → carbohydrate [cytosol]. carbohydrate pseudoreaction, no gene assigned.
- 0.0445348 AMP + 0.0432762 CMP + 0.0445348 GMP + 0.0579921 UMP → RNA in the cytosol. RNA pseudoreaction, no gene assigned.
- 0.0036 dAMP + 0.0024 dCMP + 0.0024 dGMP + 0.0036 dTMP → DNA in the cytosol. DNA pseudoreaction, no gene assigned.
- 0.00019 coenzyme A + 1e-05 FAD + 0.00265 NAD + 0.00015 NADH + 0.00057 NADP(+) + 0.0027 NADPH + 0.00099 riboflavin + 1.2e-06 TDP + 6.34e-05 THF + 1e-06 heme a → cofactor in the cytosol. cofactor pseudoreaction, no gene assigned. added for BiomassUpdate (PR #174)
- 3.04e-05 iron(2+) + 0.00363 potassium + 0.00397 sodium + 0.02 sulphate + 0.00129 chloride + 0.00273 Mn(2+) + 0.000748 Zn(2+) + 0.000217 Ca(2+) + 0.00124254 Mg(2+) + 0.000659 Cu2(+) → ion in the cytosol. ion pseudoreaction, no gene assigned. added for BiomassUpdate (PR #174)